D-Glutamine and D-glutamate metabolism in Shewanella oneidensis MR-1
Subsystem of Luo2022 - iLJ1162-genome-scale metabolic network Shewanella oneidensis MR-1 (matthew169169/aivc), a genome-scale metabolic model of Shewanella oneidensis MR-1. It holds 4 reactions and 4 genes.
The model file names no subsystems; reactions are grouped by the subsystem or pathway that their identifiers have in BiGG, VMH, KEGG or MetaCyc, so a group may be only a fragment of its pathway.

- ATP + L-Alanine + UDP-MurNAc → ADP + Phosphate + H+ + UDP-N-acetylmuramoyl-L-alanine in the cytosol. UDP-N-acetylmuramate:L-alanine ligase (ADP-forming) (EC 6.3.2.8), encoded by SO_4218.
- ATP + D-Glutamate + UDP-N-acetylmuramoyl-L-alanine → ADP + Phosphate + H+ + UDP-N-acetylmuramoyl-L-alanyl-D-glutamate in the cytosol. UDP-N-acetylmuramoyl-L-alanine:D-glutamate ligase(ADP-forming) (EC 6.3.2.9), encoded by SO_4221.
- L-Glutamate ⇌ D-Glutamate in the cytosol. glutamate racemase (EC 5.1.1.3), encoded by SO_0207.
- D-Glutamate ⇌ H2O + 5-Oxo-D-proline in the cytosol. D glutamate hydro lyase cyclizing 5 oxo D proline forming (EC 4.2.1.48), encoded by SO_1367.

Genes: SO_1367, SO_4218, SO_4221, SO_0207